De Novo Triacylglycerol Biosynthesis TG(a-21:0/i-18:0/i-16:0) (SMP0038582, PW039486)

Organism: Homo sapiens
Category: Metabolic

Summary
A triglyceride (TG, triacylglycerol, TAG, or triacylglyceride) is an ester derived from glycerol and three fatty acids. Triglycerides are the main constituents of body fat in humans and other animals, as well as vegetable fat. They are also present in the blood to enable the bidirectional transference of adipose fat and blood glucose from the liver, and are a major component of human skin oils. (Wikipedia) De novo biosynthesis of triglycerides is also known as the phosphatidic acid pathway, and it is mainly associated with the liver and adipose tissue. All membrane-localized enzymes are coloured dark green in the image. First, dihydroxyacetone phosphate (or glycerone phosphate) from glycolysis is used by the cytosolic enzyme glycerol-3-phosphate dehydrogenase [NAD(+)] to synthesize sn-glycerol 3-phosphate. Second, the mitochondrial outer membrane enzyme glycerol-3-phosphate acyltransferase esterifies an acyl-group to the sn-1 position of sn-glycerol 3-phosphate to form 1-acyl-sn-glycerol 3-phosphate (lysophosphatidic acid or LPA). The next three steps are localized to the endoplasmic reticulum membrane. The enzyme 1-acyl-sn-glycerol-3-phosphate acyltransferase converts LPA into phosphatidic acid (1,2-diacyl-sn-glycerol 3-phosphate) by esterifying an acyl-group to the sn-2 position of the glycerol backbone. Next, magnesium-dependent phosphatidate phosphatase catalyzes the conversion of phosphatidic acid into diacylglycerol. Last, the enzyme diacylglycerol O-acyltransferase synthesizes triacylglycerol from diacylglycerol and a fatty acyl-CoA.

Steps
1. NADH + Dihydroxyacetone phosphate + Hydrogen Ion => NAD + Glycerol 3-phosphate; enzyme: Glycerol-3-phosphate dehydrogenase [NAD(+)], cytoplasmic (GPD1)
2. Anteisoheneicosanoyl-CoA + Glycerol 3-phosphate => Coenzyme A + LPA(a-21:0/0:0); enzyme: Glycerol-3-phosphate acyltransferase 1, mitochondrial (GPAM)
3. Isooctadecanoyl-CoA + LPA(a-21:0/0:0) => Coenzyme A + PA(a-21:0/i-18:0); enzyme: 1-acyl-sn-glycerol-3-phosphate acyltransferase alpha (AGPAT1)
4. PA(a-21:0/i-18:0) + Water => DG(a-21:0/i-18:0/0:0) + Phosphate; enzyme: Phosphatidate phosphatase LPIN1 (LPIN1)
5. DG(a-21:0/i-18:0/0:0) + Isohexadecanoyl-CoA => Coenzyme A + TG(a-21:0/i-18:0/i-16:0); enzyme: Diacylglycerol O-acyltransferase 1 (DGAT1)

Linked pathways
Glycolysis via Dihydroxyacetone phosphate

Proteins
Glycerol-3-phosphate acyltransferase 1, mitochondrial (GPAM, Q9HCL2); Glycerol-3-phosphate dehydrogenase [NAD(+)], cytoplasmic (GPD1, P21695); 1-acyl-sn-glycerol-3-phosphate acyltransferase alpha (AGPAT1, Q99943); Diacylglycerol O-acyltransferase 1 (DGAT1, O75907); Phosphatidate phosphatase LPIN1 (LPIN1, Q14693)

Metabolites
Anteisoheneicosanoyl-CoA; Coenzyme A; DG(a-21:0/i-18:0/0:0); Dihydroxyacetone phosphate; Glycerol 3-phosphate; Hydrogen Ion; Isohexadecanoyl-CoA; Isooctadecanoyl-CoA; LPA(a-21:0/0:0); NAD; NADH; PA(a-21:0/i-18:0); Phosphate; TG(a-21:0/i-18:0/i-16:0); Water

References
PMID 18238778, PMID 21873652, PMID 16214399, PMID 8944226, PMID 24549054, PMID 7772607, PMID 14702039, PMID 17974005